Glycolysis / Gluconeogenesis in Clostridium cadaveris
Subsystem of 1529.18 (emmamglass/ProbioticsAndWomensHealth), a genome-scale metabolic model of Clostridium cadaveris. It holds 26 reactions and 46 genes.
The model file names no subsystems; reactions are grouped by the subsystem or pathway that their identifiers have in BiGG, VMH, KEGG or MetaCyc, so a group may be only a fragment of its pathway.
Gene identifiers with a prefix, such as cpr:CPR_1344, appear to be sequence matches in KEGG and can belong to other species.

1. Aldose 1-epimerase, EC 5.1.3.3
   D-Glucose <-> beta-D-Glucose  (cytosol)
   Genes: cpr:CPR_1344 or synp:Syn7502_02178

2. Glucokinase, EC 2.7.1.1, 2.7.1.2
   beta-D-Glucose + ATP <-> beta-D-Glucose 6-phosphate + ADP + H+  (cytosol)
   Genes: jas:FJQ89_01375 or jal:BZG29_12375 or upv:EJN92_03410 or csq:CSCA_3244 or rdp:RD2015_3675 or bce:BC0441 or myl:C3E77_01360

3. Glucose-6-Phosphate Isomerase, EC 5.1.3.15, 5.3.1.9
   D-glucose-6-phosphate <-> beta-D-Glucose 6-phosphate  (cytosol)
   Genes: cbv:U729_1496

4. Glucose-6-Phosphate Isomerase, EC 5.3.1.9
   beta-D-Glucose 6-phosphate <-> D-fructose-6-phosphate  (cytosol)
   Genes: cbv:U729_1496

5. ALCOHOL-DEHYDROG-RXN, EC 1.1.1.1, 1.1.1.71
   Ethanol + NAD <-> NADH + H+ + Acetaldehyde  (cytosol)
   Genes: toc:Toce_0214 or ock:EXM22_12425 or cbut:ATN24_00765 or fsu:Fisuc_1458

6. Aldehyde Dehydrogenase, Putative (Aldh), EC 1.2.1.3, 1.2.1.5
   H2O + NAD + Acetaldehyde <-> NADH + Acetate + 2 H+  (cytosol)
   Genes: hhw:NCTC503_00479

7. Phosphoglucomutase, EC 5.4.2.2, 5.4.2.5
   Glucose-1-phosphate <-> D-glucose-6-phosphate  (cytosol)
   Genes: cbk:CLL_A2461 or scou:SCORR_v1c07590 or glo:Glov_1605

8. (S)-Lactate:NAD+ oxidoreductase, EC 1.1.1.27
   NAD + L-Lactate <-> NADH + Pyruvate + H+  (cytosol)
   Genes: cbe:Cbei_2789

9. pyruvate synthase, EC 1.2.7.-, 1.2.7.1
   Pyruvate + 2 Oxidizedferredoxin + CoA <-> Acetyl-CoA + 2 Reducedferredoxin + CO2 + H+  (cytosol)
   Genes: csb:CLSA_c22210 or ctae:BGI42_03760 or cpro:CPRO_08300 or cpro:CPRO_08310

10. ATP:pyruvate 2-O-phosphotransferase, EC 2.7.1.40
   ADP + Phosphoenolpyruvate + H+ <-> ATP + Pyruvate  (cytosol)
   Genes: csb:CLSA_c30600 or clj:CLJU_c03260

11. Enzyme N6-(Dihydrolipoyl)Lysine:Nad+ Oxidoreductase; Dihydrolipoyl Dehydrogenase, EC 1.8.1.4
   Dihydrolipoamide-E + NAD <-> Enzyme N6-(lipoyl)lysine + NADH + H+  (cytosol)
   Genes: sis:LS215_0778

12. Protein-N(pai)-phosphohistidine:sugar N(pai)-phosphotransferase, EC 2.7.1.69
   Salicin + Protein N-pros-phosphohistidine <-> Salicin-6P + Protein histidine  (cytosol)
   Genes: cpf:CPF_0070

13. Protein-N(pai)-phosphohistidine:sugar N(pai)-phosphotransferase, EC 2.7.1.69
   Protein N-pros-phosphohistidine + ALPHA-D-GLUCOSE <-> Protein histidine + 6-O-phosphonato-alpha-D-glucopyranose  (cytosol)
   Genes: fmo:C4N19_06190 or csep:CP523_11215 or vta:B1055 or bprl:CL2_19970 or cbt:CLH_3174 or cpf:CPF_0070

14. Protein-N(pai)-phosphohistidine:sugar N(pai)-phosphotransferase, EC 2.7.1.69
   Ursin + Protein N-pros-phosphohistidine <-> Arbutin-6P + Protein histidine  (cytosol)
   Genes: cpf:CPF_0070

15. ATP:alpha-D-glucose 6-phosphotransferase, EC 2.7.1.1, 2.7.1.2
   ALPHA-D-GLUCOSE + ATP <-> 6-O-phosphonato-alpha-D-glucopyranose + ADP + H+  (cytosol)
   Genes: jas:FJQ89_01375 or jal:BZG29_12375 or upv:EJN92_03410 or csq:CSCA_3244 or rdp:RD2015_3675 or bce:BC0441 or myl:C3E77_01360

16. RXN-6182, EC 5.3.1.9
   6-O-phosphonato-alpha-D-glucopyranose <-> 6-O-phosphonato-beta-D-fructofuranose  (cytosol)
   Genes: cbv:U729_1496

17. 6-phosphofructokinase, EC 2.7.1.11
   6-O-phosphonato-beta-D-fructofuranose + ATP <-> 1,6-di-O-phosphonato-beta-D-fructofuranose + ADP + H+  (cytosol)
   Genes: ceu:A7L45_19900 or cbv:U729_2022 or cchv:BTM20_04755

18. D-fructose 1,6-diphosphatase, EC 3.1.3.11
   H2O + 1,6-di-O-phosphonato-beta-D-fructofuranose <-> Phosphate + 6-O-phosphonato-beta-D-fructofuranose  (cytosol)
   Genes: ccb:Clocel_1463

19. 1,6-Diphosphofructose aldolase, EC 4.1.2.13
   1,6-di-O-phosphonato-beta-D-fructofuranose <-> Glycerone-phosphate + Glyceraldehyde3-phosphate  (cytosol)
   Genes: cbk:CLL_A3113

20. Triosephosphate Isomerase, EC 5.3.1.1
   Glyceraldehyde3-phosphate <-> Glycerone-phosphate  (cytosol)
   Genes: csep:CP523_03975

21. D-glyceraldehyde 3-phosphate:NADP+ oxidoreductase, EC 1.2.1.9
   H2O + NADP + Glyceraldehyde3-phosphate <-> 3-Phosphoglycerate + NADPH + 2 H+  (cytosol)
   Genes: cbi:CLJ_B1296

22. 3-PGK, EC 2.7.2.3
   ATP + 3-Phosphoglycerate <-> ADP + 1,3-Bisphospho-D-glycerate  (cytosol)
   Genes: cia:BEN51_07880 or dsd:GD606_04755

23. 3-phosphoglyceraldehyde dehydrogenase, EC 1.2.1.12, 1.2.1.59
   NAD + Phosphate + Glyceraldehyde3-phosphate <-> 1,3-Bisphospho-D-glycerate + NADH + H+  (cytosol)
   Genes: cbk:CLL_A3066

24. 2-Phospho-D-glycerate 2,3-phosphomutase, EC 5.4.2.1, 5.4.2.11, 5.4.2.12
   3-Phosphoglycerate <-> 2-Phospho-D-glycerate  (cytosol)
   Genes: csep:CP523_03960 or ded:DHBDCA_p743

25. 14-3-2-protein, EC 4.2.1.11
   2-Phospho-D-glycerate <-> Phosphoenolpyruvate + H2O  (cytosol)
   Genes: carg:RSJ17_15175

26. Alpha-D-Glucose-1-Phosphate Phosphohydrolase, EC 3.1.3.10
   H2O + Glucose-1-phosphate -> Phosphate + ALPHA-D-GLUCOSE  (cytosol)
   Genes: cbe:Cbei_4415